One subsystem of AGORA2 Salmonella enterica subsp enterica serovar Typhi str CT18, a genome-scale metabolic model of Salmonella enterica subsp enterica serovar Typhi str CT18, version 2.01: 23 reactions and 22 genes.

reaction | equation | compartment | EC | gene rule | PMID
Carbamoyl-Phosphate Synthase (Glutamine-Hydrolysing) | 2 ATP + L-glutamine + H2O + Bicarbonate → 2 ADP + Carbamoyl phosphate + L-glutamate + 2 H+ + phosphate | cytosol | 6.3.5.5 | 220341.7.75_4.peg or 220341.7.76_1.peg | -
aspartate carbamoyltransferase | L-aspartate + Carbamoyl phosphate → N-Carbamoyl-L-aspartate + H+ + phosphate | cytosol | 2.1.3.2 | 220341.7.4906_5.peg | -
Dihydroorotase | (S)-dihydroorotate + H2O ⇌ N-Carbamoyl-L-aspartate + H+ | cytosol | 3.5.2.3 | 220341.7.1203_6.peg | -
CTP Synthase (Glutamine) | ATP + L-glutamine + H2O + UTP → ADP + CTP + L-glutamate + 2 H+ + phosphate | cytosol | 6.3.4.2 | 220341.7.3136_19.peg | -
dihydoorotic acid dehydrogenase (quinone8) | (S)-dihydroorotate + Ubiquinone-8 → Orotate + Ubiquinol-8 | cytosol | 1.3.5.2 | 220341.7.1087_12.peg | -
Orotidine-5-phosphate pyrophosphate phosphoribosyltransferase | Orotate + 5-Phospho-alpha-D-ribose 1-diphosphate → Orotidine 5-phosphate + Diphosphate | cytosol | 2.4.2.10 | 220341.7.4146_13.peg | -
Orotidine-5-Phosphate Decarboxylase | H+ + Orotidine 5-phosphate → CO2 + UMP | cytosol | 4.1.1.23 | 220341.7.1353_14.peg | -
dihydroorotic acid (menaquinone-8) | (S)-dihydroorotate + Menaquinone 8 → Menaquinol 8 + Orotate | cytosol | 1.3.5.2 | 220341.7.1087_12.peg | -
Uridine Kinase (ATP:Uridine) | ATP + Uridine → ADP + H+ + UMP | cytosol | 2.7.1.213, 2.7.1.48 | STY2335 or NP_456668.1 or STY3117 | -
cytidine kinase (dCTP:Cytidine) | Cytidine + dCTP → CMP + dCDP + H+ | cytosol | 2.7.1.48 | STY2335 or STY3117 | -
cytidine kinase (dUTP:Cytidine) | Cytidine + dUTP → CMP + dUDP + H+ | cytosol | 2.7.1.48 | STY2335 or STY3117 | -
cytidine kinase (dATP:Cytidine) | Cytidine + dATP → CMP + dADP + H+ | cytosol | 2.7.1.48 | STY2335 or STY3117 | -
cytidine kinase (dGTP:Cytidine) | Cytidine + dGTP → CMP + dGDP + H+ | cytosol | 2.7.1.48 | STY2335 or STY3117 | -
cytidine kinase (dTTP:Cytidine) | Cytidine + dTTP → CMP + dTDP + H+ | cytosol | 2.7.1.48 | STY2335 or STY3117 | -
uridine kinase (GTP:Uridine) | GTP + Uridine → GDP + H+ + UMP | cytosol | 2.7.1.48 | STY2335 or NP_456668.1 or STY3117 | -
uridine kinase (ITP:Uridine) | ITP(3-) + Uridine → H+ + IDP(3-) + UMP | cytosol | 2.7.1.48 | STY2335 or NP_456668.1 or STY3117 | -
uridine kinase (UTP:Uridine) | Uridine + UTP → H+ + UDP + UMP | cytosol | 2.7.1.48 | STY2335 or STY3117 | -
uridine kinase (dCTP:Uridine) | dCTP + Uridine → dCDP + H+ + UMP | cytosol | 2.7.1.48 | STY2335 or STY3117 | -
uridine kinase (dUTP:Uridine) | dUTP + Uridine → dUDP + H+ + UMP | cytosol | 2.7.1.48 | STY2335 or STY3117 | -
uridine kinase (dATP:Uridine) | dATP + Uridine → dADP + H+ + UMP | cytosol | 2.7.1.48 | STY2335 or STY3117 | -
uridine kinase (dGTP:Uridine) | dGTP + Uridine → dGDP + H+ + UMP | cytosol | 2.7.1.48 | STY2335 or STY3117 | -
uridine kinase (dTTP:Uridine) | dTTP + Uridine → dTDP + H+ + UMP | cytosol | 2.7.1.48 | STY2335 or STY3117 | -
yUMP synthetase | alpha-D-Ribose 5-phosphate + uracil ⇌ H2O + Pseudouridine 5-phosphate | cytosol | 4.2.1.70 | (STY3465 and (NP_456910.1 or STY2599)) or (STY1277 and (NP_454707.1 or STY0110) and STY2851 and STY1331 and (NP_455681.1 or STY1227) and STY2459) | -

Genes: 220341.7.4906_5.peg, 220341.7.75_4.peg, 220341.7.76_1.peg, 220341.7.3136_19.peg, 220341.7.1087_12.peg, 220341.7.1203_6.peg, 220341.7.1353_14.peg, 220341.7.4146_13.peg, STY2335, NP_456668.1, STY3117, STY3465, NP_456910.1, STY2599, STY1277, NP_454707.1, STY0110, STY2851, STY1331, NP_455681.1, STY1227, STY2459

Subsystem: Pyrimidine synthesis